blankName (saracardoso/Metabolic_Models): Beta oxidation of di-unsaturated fatty acids (n-6) (mitochondrial)
Organism: Homo sapiens
19 reactions and 16 genes.

reaction | equation | compartment | EC | gene rule | PMID
MAR03275 | FAD + linoleoyl-CoA => FADH2 + trans,cis,cis-2,9,12-octadecatrienoyl-CoA | mitochondria | 1.3.8.7, 1.3.8.8, 1.3.8.9, 1.3.99.- | ACADVL or ACADL or ACADM or ACAD9 | 8973539, 10407780, 11356167
MAR03277 | H2O + trans,cis,cis-2,9,12-octadecatrienoyl-CoA => (3S)-3-hydroxylinoleoyl-CoA | mitochondria | 4.2.1.17 | HADHA and EHHADH and ECHS1 | 9920399, 10407780, 7923814, 9568246
MAR03278 | (3S)-3-hydroxylinoleoyl-CoA + NAD+ => 3-oxolinoleoyl-CoA + H+ + NADH | mitochondria | 1.1.1.35, 1.1.1.211 | HSD17B10 and HADHA and HADH | 7846063
MAR03279 | 3-oxolinoleoyl-CoA + CoA => acetyl-CoA + cis,cis-palmito-7,10-dienoyl-CoA | mitochondria | 2.3.1.16, 1.1.1.211 | HADHA and HADHB and ACAA2 | 10407780, 9920399, 7923814, 9568246
MAR03280 | cis,cis-palmito-7,10-dienoyl-CoA + FAD => FADH2 + trans,cis,cis-2,7,10-hexadecatrienoyl-CoA | mitochondria | 1.3.8.7, 1.3.8.8, 1.3.8.9, 1.3.99.- | ACADVL or ACADL or ACADM or ACAD9 | 8973539, 10407780, 11356167
MAR03281 | H2O + trans,cis,cis-2,7,10-hexadecatrienoyl-CoA => (3S)-3-hydroxy-cis,cis-palmito-7,10-dienoyl-CoA | mitochondria | 4.2.1.17 | HADHA and EHHADH and ECHS1 | 9920399, 9568246, 7923814, 10407780, 7775433, 10407780
MAR03282 | (3S)-3-hydroxy-cis,cis-palmito-7,10-dienoyl-CoA + NAD+ => 3-oxo-cis,cis-7,10-hexadecadienoyl-CoA + H+ + NADH | mitochondria | 1.1.1.35, 1.1.1.211 | HSD17B10 and HADHA and HADH | 10407780, 7775433
MAR03283 | 3-oxo-cis,cis-7,10-hexadecadienoyl-CoA + CoA => acetyl-CoA + cis,cis-myristo-5,8-dienoyl-CoA | mitochondria | 2.3.1.16, 1.1.1.211 | HADHA and HADHB and ACAA2 | 10407780, 9568246, 7923814, 9920399, 7775433, 10407780
MAR03284 | cis,cis-myristo-5,8-dienoyl-CoA + FAD => FADH2 + trans-2-cis,cis-5,8-tetradecatrienoyl-CoA | mitochondria | 1.3.8.7, 1.3.8.8, 1.3.8.9, 1.3.99.- | ACADVL or ACADL or ACADM or ACAD9 | 8973539, 10407780, 11356167
MAR03285 | H2O + trans-2-cis,cis-5,8-tetradecatrienoyl-CoA => 3(S)-hydroxy-(5Z,8Z)-tetradecadienoyl-CoA | mitochondria | 4.2.1.17 | HADHA and EHHADH and ECHS1 | -
MAR03286 | 3(S)-hydroxy-(5Z,8Z)-tetradecadienoyl-CoA + NAD+ => 3-oxo-cis,cis-5,8-tetradecadienoyl-CoA + H+ + NADH | mitochondria | 1.1.1.35, 1.1.1.211 | HSD17B10 and HADHA and HADH | -
MAR03287 | 3-oxo-cis,cis-5,8-tetradecadienoyl-CoA + CoA => acetyl-CoA + cis,cis-3,6-dodecadienoyl-CoA | mitochondria | 2.3.1.16, 1.1.1.211 | HADHA and HADHB and ACAA2 | -
MAR03288 | cis,cis-3,6-dodecadienoyl-CoA => trans,cis-lauro-2,6-dienoyl-CoA | mitochondria | 5.3.3.8, 5.3.3.- | ECH1 or ECI1 or ECI2 or EHHADH | 10407780
MAR03290 | H2O + trans,cis-lauro-2,6-dienoyl-CoA => (3S)-3-hydroxydodec-cis-6-enoyl-CoA | mitochondria | 4.2.1.17 | HADHA and EHHADH and ECHS1 | 9920399, 10407780, 7923814, 9568246
MAR03292 | (3S)-3-hydroxydodec-cis-6-enoyl-CoA + NAD+ => 3-oxolaur-6-cis-enoyl-CoA + H+ + NADH | mitochondria | 1.1.1.35, 1.1.1.211 | HSD17B10 and HADHA and HADH | -
MAR03293 | 3-oxolaur-6-cis-enoyl-CoA + CoA => 4-cis-decenoyl-CoA + acetyl-CoA | mitochondria | 2.3.1.16, 1.1.1.211 | HADHA and HADHB and ACAA2 | 7923814, 9920399, 10407780, 9568246
MAR03294 | 4-cis-decenoyl-CoA + FAD => 2-trans-4-cis-decadienoyl-CoA + FADH2 | mitochondria | 1.3.8.7, 1.3.8.8, 1.3.8.9, 1.3.99.- | ACADVL or ACADL or ACADM or ACAD9 | 8973539, 10407780, 11356167
MAR03296 | 2-trans-4-cis-decadienoyl-CoA + H+ + NADH => NAD+ + trans-3-decenoyl-CoA | mitochondria | 1.3.1.34 | DECR1 or DECR2 | 7775433, 11356164 Closed in the default model.
MAR03298 | (2E)-decenoyl-CoA <=> trans-3-decenoyl-CoA | mitochondria | 5.3.3.8 | ECI1 or ECI2 | 11356164, 7775433

Genes: ACADVL, ACADL, ACADM, ACAD9, HADHA, EHHADH, ECHS1, HSD17B10, HADH, HADHB, ACAA2, ECH1, ECI1, ECI2, DECR1, DECR2